One subsystem of 1_base (AuReMe/MeneVal), a genome-scale metabolic model of an organism or community that the file does not name: 3 reactions and 3 genes.

1. Arsenate reductase
   arsenate + glutathione + a glutaredoxin dithiol + 2 H+ → arsenous acid + a [glutaredoxin]-glutathione disulfide + H2O  (cytosol)
   Genes: (c4301) or (c3012) or (c4433)

2. RXN-21019
   arsenous acid + 3 glutathione → arsenic triglutathione + 3 H2O  (cytosol)

3. RXN-22315
   arsenous acid ⇌ arsenite + H+  (cytosol)

Subsystem: arsenic detoxification (yeast)